Glutathione metabolism in Saccharomyces cerevisiae S288C
Subsystem of Model Exported from COBRA Toolbox (hongzhonglu/yeast_GEM_multi_omics_analysis), a genome-scale metabolic model of Saccharomyces cerevisiae S288C. It holds 12 reactions and 20 genes.

1. hydrogen peroxide reductase (thioredoxin)
   H+ + hydrogen peroxide + TRX1 → 2 H2O + TRX1 disulphide  (cytoplasm)
   Genes: (TRX2 [YGR209C] and AHP1 [YLR109W]) or (TRX1 [YLR043C] and AHP1 [YLR109W])
   Note: MetaNetX ID curated (PR #220) | model.S(608,437) curated (PR #222)

2. thioredoxin
   H+ + hydrogen peroxide + TRX1 → 2 H2O + TRX1 disulphide  (cytoplasm)
   Genes: (TRX2 [YGR209C] and DOT5 [YIL010W]) or (DOT5 [YIL010W] and TRX1 [YLR043C])
   Note: MetaNetX ID curated (PR #220) | model.S(607,795) curated (PR #222)

3. thioredoxin reductase (NADPH)
   NADPH + TRX1 disulphide → NADP(+) + TRX1  (cytoplasm)
   Genes: (TRR1 [YDR353W] and TRX2 [YGR209C]) or (TRR1 [YDR353W] and TRX1 [YLR043C]) or TRR1 [YDR353W]
   Note: alternative MetaNetX ID MNXR137353 (PR #220) | model.S(601,796) curated (PR #222)

4. Cys-Gly metallodipeptidase DUG1 (EC 3.4.13.-) (Deficient in utilization of glutathione protein 1) (GSH degradosomal complex subunit DUG1)
   H2O + R-S-Cysteinylglycine ⇌ L-glycine + S-Substituted L-cysteine  (cytoplasm)
   Genes: DUG1 [YFR044C]
   Note: added after new annotation (PR #142)

5. L-cysteinylglycine dipeptidase
   H2O + L-cysteinylglycine ⇌ L-cysteine + L-glycine  (cytoplasm)
   Genes: DUG1 [YFR044C]
   Note: added after new annotation (PR #142)

6. glutathione oxidoreductase
   glutathione disulfide + H+ + NADPH → 2 glutathione + NADP(+)  (cytoplasm)
   Genes: (GRX1 [YCL035C] and GLR1 [YPL091W]) or (GRX3 [YDR098C] and GLR1 [YPL091W]) or (GRX2 [YDR513W] and GLR1 [YPL091W]) or (GRX4 [YER174C] and GLR1 [YPL091W])

7. glutathione peridoxase
   2 glutathione + hydrogen peroxide → glutathione disulfide + 2 H2O  (cytoplasm)
   Genes: URE2 [YNL229C] or GPX2 [YBR244W] or GRX1 [YCL035C] or GRX2 [YDR513W] or HYR1 [YIR037W] or GPX1 [YKL026C]
   Note: rxnDirection curated (PR #227)

8. Glutathione-specific gamma-glutamylcyclotransferase (Gamma-GCG) (EC 4.3.2.-)
   glutathione → L-cysteinylglycine + 5-oxo-L-proline  (cytoplasm)
   Genes: GCG1 [YER163C]
   Note: added after new annotation (PR #142)

9. glutathione oxidoreductase
   glutathione disulfide + H+ + NADPH → 2 glutathione + NADP(+)  (cytoplasm)
   Genes: GRX5 [YPL059W] and GLR1 [YPL091W]

10. glutathione peroxidase, mitochondria
   2 glutathione + hydrogen peroxide → glutathione disulfide + 2 H2O  (cytoplasm)
   Genes: GRX5 [YPL059W]
   Note: rxnDirection curated (PR #227)

11. hydrogen peroxide reductase (thioredoxin)
   H+ + hydrogen peroxide + TRX1 → 2 H2O + TRX1 disulphide  (cytoplasm)
   Genes: PRX1 [YBL064C] and TRX3 [YCR083W]
   Note: MetaNetX ID curated (PR #220) | model.S(606,436) curated (PR #222)

12. thioredoxin reductase (NADPH)
   NADPH + TRX1 disulphide → NADP(+) + TRX1  (cytoplasm)
   Genes: (TRX3 [YCR083W] and TRR2 [YHR106W]) or (TRX3 [YCR083W] and GLR1 [YPL091W])
   Note: alternative MetaNetX ID MNXR137353 (PR #220) | model.S(606,797) curated (PR #222)

Genes: GRX1, GLR1, GRX3, GRX2, GRX4, GRX5, URE2, GPX2, HYR1, GPX1, PRX1, TRX3, TRX2, AHP1, TRX1, DOT5, TRR1, TRR2, GCG1, DUG1